Lactobacillus paracollinoides strain TMW 1.1979 (Tjmoutinho/Lactobacillus): Drug metabolism - cytochrome P450
Organism: Secundilactobacillus paracollinoides
3 reactions and 8 genes.
The model file names no subsystems; reactions are grouped by the subsystem or pathway that their identifiers have in BiGG, VMH, KEGG or MetaCyc, so a group may be only a fragment of its pathway.

reaction | equation | compartment | EC | gene rule | PMID
4-hydroxy-5-phenyltetrahydro-1,3-oxazin-2-one:NAD+ oxidoreductase | NAD + 4-Hydroxy-5-phenyltetrahydro-1,3-oxazin-2-one ⇌ NADH + H+ + 5-Phenyl-1,3-oxazinane-2,4-dione | cytosol | 1.1.1.1 | 240427_._19_._peg_._1039 or 240427_._19_._peg_._1050 or 240427_._19_._peg_._1461 or 240427_._19_._peg_._2103 or 240427_._19_._peg_._2458 or 240427_._19_._peg_._2524 or 240427_._19_._peg_._2747 or 240427_._19_._peg_._747 | -
alcophosphamide:NAD+ oxidoreductase | NADH + H+ + Aldophosphamide ⇌ NAD + Alcophosphamide | cytosol | 1.1.1.1 | 240427_._19_._peg_._1039 or 240427_._19_._peg_._1050 or 240427_._19_._peg_._1461 or 240427_._19_._peg_._2103 or 240427_._19_._peg_._2458 or 240427_._19_._peg_._2524 or 240427_._19_._peg_._2747 or 240427_._19_._peg_._747 | -
2-phenyl-1,3-propanediol monocarbamate:NAD+ oxidoreductase | NAD + 2-Phenyl-1,3-propanediol monocarbamate ⇌ NADH + H+ + 3-Carbamoyl-2-phenylpropionaldehyde | cytosol | 1.1.1.1 | 240427_._19_._peg_._1039 or 240427_._19_._peg_._1050 or 240427_._19_._peg_._1461 or 240427_._19_._peg_._2103 or 240427_._19_._peg_._2458 or 240427_._19_._peg_._2524 or 240427_._19_._peg_._2747 or 240427_._19_._peg_._747 | -

Genes: 240427_._19_._peg_._1039, 240427_._19_._peg_._1050, 240427_._19_._peg_._1461, 240427_._19_._peg_._2103, 240427_._19_._peg_._2458, 240427_._19_._peg_._2524, 240427_._19_._peg_._2747, 240427_._19_._peg_._747